Manually-Added-TrnsprtRXNs in Mycosarcoma maydis
Subsystem of Ustilago Maydis Genome-Scale Metabolic Model (iAMB-RWTH-Aachen/Ustilago_maydis-GEM), a genome-scale metabolic model of Mycosarcoma maydis. It holds 20 reactions and 9 genes.

- (S)-malate [cytoplasm] + phosphate [mitochondrial Lumen] -> (S)-malate [mitochondrial Lumen] + phosphate [cytoplasm]. Malate Phosphate Shuttle, no gene assigned.
- (S)-malate [cytoplasm] + 2-oxoglutarate [mitochondrial Lumen] <-> (S)-malate [mitochondrial Lumen] + 2-oxoglutarate [cytoplasm]. 2-KETOGLUTARATE Malate Antiporter, no gene assigned.
- (S)-malate [cytoplasm] + citrate [mitochondrial Lumen] <-> (S)-malate [mitochondrial Lumen] + citrate [cytoplasm]. Citrate Malate Shuttle, encoded by (um02365) or (um05079) or (um02806).
- (S)-malate [cytoplasm] + cis-aconitate [mitochondrial Lumen] <-> (S)-malate [mitochondrial Lumen] + cis-aconitate [cytoplasm]. Cis Aconitate Malate Shuttle, encoded by (um02365) or (um05079) or (um02806).
- (S)-malate [cytoplasm] + D-threo-isocitrate [mitochondrial Lumen] <-> (S)-malate [mitochondrial Lumen] + D-threo-isocitrate [cytoplasm]. Isocitrate Malate Shuttle, no gene assigned.
- L-aspartate [mitochondrial Lumen] + L-glutamate [cytoplasm] + H+ [cytoplasm] <-> L-aspartate [cytoplasm] + L-glutamate [mitochondrial Lumen] + H+ [mitochondrial Lumen]. Glutamate Aspartate Antiporter, no gene assigned.
- pyruvate [mitochondrial Lumen] + H+ [mitochondrial Lumen] <-> pyruvate [cytoplasm] + H+ [cytoplasm]. Pyruvate H+ Symporter, no gene assigned.
- an O-acyl-L-carnitine [mitochondrial Lumen] -> an O-acyl-L-carnitine [cytoplasm]. Long Chain Fatty Acid Transport, encoded by um05869.
- ADP [cytoplasm] + ATP [mitochondrial Lumen] -> ADP [mitochondrial Lumen] + ATP [cytoplasm]. Adenine Nucleotide Transport, encoded by um00207.
- GDP [cytoplasm] + GTP [mitochondrial Lumen] -> GDP [mitochondrial Lumen] + GTP [cytoplasm]. Guanine Nucleotide Transport, no gene assigned.
- phosphate [cytoplasm] + H+ [cytoplasm] -> phosphate [mitochondrial Lumen] + H+ [mitochondrial Lumen]. Phosphate Transport Simplified, no gene assigned.
- CO2 [cytoplasm] -> CO2 [mitochondrial Lumen]. Uncharged Molecules Carbon Dioxide, no gene assigned.
- CO2 [cytoplasm] <-> CO2 [mitochondrial Lumen]. Uncharged Molecules Carbon Dioxide EX, no gene assigned.
- oxygen [cytoplasm] <-> oxygen [mitochondrial Lumen]. Uncharged Molecules: Oxygen, no gene assigned.
- oxygen [extracellular space] -> oxygen [cytoplasm]. Uncharged Molecules: Oxygen Uptake, no gene assigned.
- acetyl-CoA [cytoplasm] <-> acetyl-CoA [mitochondrial Lumen]. Acetyl-COA-Transport, no gene assigned.
- H2O [extracellular space] <-> H2O [cytoplasm]. Water Porines, no gene assigned.
- H2O [cytoplasm] <-> H2O [mitochondrial Lumen]. Water Porines Mitochondrion, no gene assigned.
- fumarate [cytoplasm] + succinate [mitochondrial Lumen] <-> fumarate [mitochondrial Lumen] + succinate [cytoplasm]. TRANS-Fumarate-Succinate-Antiporter, encoded by (um04399) or (um05122) or (um00529) or (um00343).
- succinate [cytoplasm] + phosphate [mitochondrial Lumen] -> succinate [mitochondrial Lumen] + phosphate [cytoplasm]. Succinate Phosphate Shuttle, no gene assigned.

Genes: um04399, um05122, um00529, um00343, um02365, um05079, um02806, um05869, um00207